allopregnanolone biosynthesis in an organism or community that the file does not name
Subsystem of filtered-Reactions.tbl (DriesClose/Validation-PaRMMoSaHN), a genome-scale metabolic model of an organism or community that the file does not name. It holds 13 reactions and 2 genes.

1. 5alpha-pregnane-3,20-dione:NADP+ 5-oxidoreductase, EC 1.3.1.22, 1.3.1.4, 1.3.1.30
   H+ + NADPH + Progesterone => NADP + 5alpha-Pregnane-3,20-dione  (cytosol)
   Genes: KDHFCO_06800

2. 3alpha-hydroxy-5alpha-pregnan-20-one:NADP+ 3-oxidoreductase(A-specific), EC 1.1.1.213
   H+ + NADPH + 5alpha-Pregnane-3,20-dione <=> NADP + 3-alpha-OH DHP  (cytosol)
   Genes: KDHFCO_01455

3. Androsterone:NAD+ oxidoreductase, EC 1.1.1.213
   NAD + Androsterone <=> H+ + NADH + Androstanedione  (cytosol)
   Genes: KDHFCO_01455

4. Androsterone:NADP+ oxidoreductase, EC 1.1.1.213
   NADP + Androsterone <=> H+ + NADPH + Androstanedione  (cytosol)
   Genes: KDHFCO_01455

5. 5alpha-cholestan-3-one:NADP+ delta4-oxidoreductase, EC 1.3.1.22, 1.3.1.4, 1.3.1.30
   H+ + NADPH + Cholestenone => NADP + 5alpha-Cholestan-3-one  (cytosol)
   Genes: KDHFCO_06800

6. 4,5alpha-dihydrocortisone:NADP+ delta4-oxidoreductase, EC 1.3.1.22, 1.3.1.4, 1.3.1.30
   H+ + NADPH + Cortisone => NADP + 4,5alpha-Dihydrocortisone  (cytosol)
   Genes: KDHFCO_06800

7. 3alpha,7alpha-Dihydroxy-5beta-cholestane:NAD+ oxidoreductase (B-specific), EC 1.1.1.213
   NAD + 5beta-Cholestane-3alpha,7alpha-diol <=> H+ + NADH + 7alpha-Hydroxy-5beta-cholestan-3-one  (cytosol)
   Genes: KDHFCO_01455

8. 3alpha,7alpha-Dihydroxy-5beta-cholestane:NADP+ oxidoreductase (B-specific), EC 1.1.1.213
   NADP + 5beta-Cholestane-3alpha,7alpha-diol <=> H+ + NADPH + 7alpha-Hydroxy-5beta-cholestan-3-one  (cytosol)
   Genes: KDHFCO_01455

9. 3alpha,7alpha,12alpha-Trihydroxy-5beta-cholestane:NAD+ oxidoreductase (B-specific), EC 1.1.1.213
   NAD + 3alpha,7alpha,12alpha-Trihydroxycoprostane <=> H+ + NADH + 7alpha,12alpha-Dihydroxy-5beta-cholestan-3-one  (cytosol)
   Genes: KDHFCO_01455

10. 3alpha,7alpha,12alpha-Trihydroxy-5beta-cholestane:NADP+ oxidoreductase (B-specific), EC 1.1.1.213
   NADP + 3alpha,7alpha,12alpha-Trihydroxycoprostane <=> H+ + NADPH + 7alpha,12alpha-Dihydroxy-5beta-cholestan-3-one  (cytosol)
   Genes: KDHFCO_01455

11. 5alpha-Dihydrodeoxycorticosterone:NADP+ 5-oxidoreductase, EC 1.3.1.22, 1.3.1.4, 1.3.1.30
   H+ + NADPH + DOC => NADP + Allopregnane-21-ol-3,20-dione  (cytosol)
   Genes: KDHFCO_06800

12. 3alpha,21-dihydroxy-5alpha-pregnan-20-one:NADP+ 3-oxidoreductase(A-specific), EC 1.1.1.213
   H+ + NADPH + Allopregnane-21-ol-3,20-dione <=> NADP + 5-alpha-THDOC  (cytosol)
   Genes: KDHFCO_01455

13. 5alpha-pregnane-3alpha,20alpha-diol:NADP+ oxidoreductase(A-specific), EC 1.1.1.213
   H+ + NADPH + Allopregnan-20alpha-ol-3-one <=> NADP + Allopregnane-3alpha,20alpha-diol  (cytosol)
   Genes: KDHFCO_01455